Path2Models BMID000000142034: Lysine degradation
Organism: Pseudomonas putida (strain W619)
12 reactions and 40 genes.
The model assigns no subsystems; reactions are grouped by the KEGG pathway of their KEGG reaction, so a group may be only a fragment of its pathway. Arrows are two-way because the pipeline did not curate directions.

1. (S)-3-Hydroxybutanoyl-CoA hydro-lyase (MNXR1863_i), EC 4.2.1.-, 4.2.1.116, 4.2.1.17, 4.2.1.55
   H2O + crotonoyl-CoA(4-) <=> (S)-3-hydroxybutanoyl-CoA(4-)  (intracellular)
   Genes: PputW619_1454 or PputW619_1652 or PputW619_1841 or PputW619_2625 or PputW619_3343 or PputW619_3454 or MetaCyc_GHHJ_1065_MONOMER or MetaCyc_GHHJ_1475_MONOMER or MetaCyc_GHHJ_1885_MONOMER or MetaCyc_GHHJ_2670_MONOMER or MetaCyc_GHHJ_2683_MONOMER or MetaCyc_GHHJ_2928_MONOMER or MetaCyc_GHHJ_3387_MONOMER or MetaCyc_GHHJ_3505_MONOMER
   KEGG R03026

2. (S)-3-Hydroxybutanoyl-CoA:NAD+ oxidoreductase (MNXR2899_i), EC 1.1.1.157, 1.1.1.211, 1.1.1.35
   H(+) + NADH(2-) + acetoacetyl-CoA(4-) <=> (S)-3-hydroxybutanoyl-CoA(4-) + NAD(+)  (intracellular)
   Genes: PputW619_1652 or PputW619_2195 or PputW619_2627 or PputW619_4530 or PputW619_4906
   KEGG R01975

3. glutarate-semialdehyde:NAD+ oxidoreductase (MNXR4009_i), EC 1.2.1.20
   2 H(+) + NADH(2-) + glutarate(2-) <=> 5-oxopentanoate + H2O + NAD(+)  (intracellular)
   Genes: PputW619_4999
   KEGG R02401

4. 4-Trimethylammoniobutanal:NAD+ 1-oxidoreductase (MNXR6959_i), EC 1.2.1.3, 1.2.1.47
   H2O + NAD(+) + 4-trimethylammoniobutanal <=> 2 H(+) + NADH(2-) + 4-(trimethylammonio)butanoate  (intracellular)
   Genes: PputW619_0213 or PputW619_0597 or PputW619_2290
   KEGG R03283

5. Butanoyl-CoA:(acceptor) 2,3-oxidoreductase (MNXR410_i), EC 1.3.1.44, 1.3.8.1, 1.3.99.2
   H(+) + NADH(2-) + crotonoyl-CoA(4-) <=> butanoyl-CoA + NAD(+)  (intracellular)
   Genes: PputW619_0517 or PputW619_1503 or PputW619_3046 or PputW619_3063 or PputW619_3347 or PputW619_4651
   KEGG R01171

6. N6-(L-1,3-Dicarboxypropyl)-L-lysine:NAD+ oxidoreductase (MNXR32776_i), EC 1.5.1.9
   H2O + L-saccharopine + NAD(+) <=> H(+) + NADH(2-) + allysine zwitterion + L-glutamate  (intracellular)
   Genes: MetaCyc_GHHJ_2171_MONOMER
   KEGG R02313

7. 5-Aminopentanoate:2-oxoglutarate aminotransferase (MNXR30727_i), EC 2.6.1.48
   5-oxopentanoate + L-glutamate <=> 2-oxoglutarate + 5-aminopentanoate  (intracellular)
   Genes: PputW619_4998
   KEGG R02274

8. Acetyl-CoA:acetyl-CoA C-acetyltransferase (MNXR341_i), EC 2.3.1.16, 2.3.1.9
   CoA + acetoacetyl-CoA(4-) <=> 2 acetyl-CoA(4-)  (intracellular)
   Genes: PputW619_0803 or PputW619_2050 or PputW619_2196 or PputW619_3344 or PputW619_3456 or PputW619_4582
   KEGG R00238

9. 2-Oxoadipate:lipoamde 2-oxidoreductase(decarboxylating and acceptor-succinylating) (MNXR48472_i), EC 1.2.4.2
   2 H(+) + 2-oxoadipate(2-) + Enzyme N6-(lipoyl)lysine <=> CO(2) + [Dihydrolipoyllysine-residue succinyltransferase] S-glutaryldihydrolipoyllysine  (intracellular)
   Genes: PputW619_3512
   KEGG R01940

10. Glutaryl-CoA:dihydrolipoamide S-succinyltransferase (MNXR15077_i), EC 2.3.1.61
   dihydrolipoylprotein + glutaryl-CoA(5-) <=> CoA + [Dihydrolipoyllysine-residue succinyltransferase] S-glutaryldihydrolipoyllysine  (intracellular)
   Genes: PputW619_3511
   KEGG R02571

11. Glutaryl-CoA:(acceptor) 2,3-oxidoreductase (decarboxylating) (MNXR58248_i), EC 1.3.8.6, 1.3.99.7
   CO(2) + crotonoyl-CoA(4-) + a reduced electron-transfer flavoprotein <=> Electron-transferring flavoprotein + glutaryl-CoA(5-)  (intracellular)
   Genes: PputW619_5068
   KEGG R02488

12. L-lysine carboxy-lyase (cadaverine-forming) (MNXR3346_i), EC 4.1.1.18
   H(+) + L-lysinium(1+) <=> CO(2) + cadaverine  (intracellular)
   Genes: MetaCyc_GHHJ_3516_MONOMER
   KEGG R00462

Genes: PputW619_1652, PputW619_2195, PputW619_2627, PputW619_4530, PputW619_4906, PputW619_1454, PputW619_1841, PputW619_2625, PputW619_3343, PputW619_3454, MetaCyc_GHHJ_1065_MONOMER, MetaCyc_GHHJ_1475_MONOMER, MetaCyc_GHHJ_1885_MONOMER, MetaCyc_GHHJ_2670_MONOMER, MetaCyc_GHHJ_2683_MONOMER, MetaCyc_GHHJ_2928_MONOMER, MetaCyc_GHHJ_3387_MONOMER, MetaCyc_GHHJ_3505_MONOMER, PputW619_0803, PputW619_2050, PputW619_2196, PputW619_3344, PputW619_3456, PputW619_4582, PputW619_3512, PputW619_5068, PputW619_4999, PputW619_4998, PputW619_0213, PputW619_0597, PputW619_2290, PputW619_3511, PputW619_0517, PputW619_1503, PputW619_3046, PputW619_3063, PputW619_3347, PputW619_4651, MetaCyc_GHHJ_2171_MONOMER, MetaCyc_GHHJ_3516_MONOMER